One subsystem of AGORA2 Shigella flexneri K 304, a genome-scale metabolic model of Shigella flexneri K 304, version 2.01: 1052 reactions (part 3 of 5).

414. Dihydroxyvoriconazole Glucuronide diffusion extracellular to periplasm
   Dihydroxyvoriconazole Glucuronide [extracellular space] <-> Dihydroxyvoriconazole Glucuronide [periplasm]

415. Glucuronate transport in via proton symport Dihydroxyvoriconazole Glucuronide, periplasmatic
   Dihydroxyvoriconazole Glucuronide [periplasm] + H+ [periplasm] -> Dihydroxyvoriconazole Glucuronide [cytosol] + H+ [cytosol]

416. beta-glucuronidase reaction product export Dihydroxyvoriconazole, periplasmatic
   Dihydroxyvoriconazole [cytosol] -> Dihydroxyvoriconazole [periplasm]

417. Dihydroxyvoriconazole diffusion extracellular to periplasm
   Dihydroxyvoriconazole [extracellular space] <-> Dihydroxyvoriconazole [periplasm]

418. 2-deoxy-D-ribose diffusion extracellular to periplasm
   2-deoxy-D-ribose [extracellular space] <-> 2-deoxy-D-ribose [periplasm]

419. Deoxyribose transport via ABC system, periplasmatic
   ATP [cytosol] + 2-deoxy-D-ribose [periplasm] + H2O [cytosol] -> ADP [cytosol] + 2-deoxy-D-ribose [cytosol] + H+ [cytosol] + phosphate [cytosol]

420. Deoxyuridine diffusion extracellular to periplasm
   Deoxyuridine [extracellular space] <-> Deoxyuridine [periplasm]

421. deoxyuridine transport in via proton symport, periplasmatic
   Deoxyuridine [periplasm] + H+ [periplasm] -> Deoxyuridine [cytosol] + H+ [cytosol]

422. Dextrorphan O-Glucuronide diffusion extracellular to periplasm
   Dextrorphan O-Glucuronide [extracellular space] <-> Dextrorphan O-Glucuronide [periplasm]

423. Glucuronate transport in via proton symport Dextrorphan O-Glucuronide, periplasmatic
   Dextrorphan O-Glucuronide [periplasm] + H+ [periplasm] -> Dextrorphan O-Glucuronide [cytosol] + H+ [cytosol]

424. beta-glucuronidase reaction product export Dextrorphan, periplasmatic
   Dextrorphan [cytosol] -> Dextrorphan [periplasm]

425. Dextrorphan diffusion extracellular to periplasm
   Dextrorphan [extracellular space] <-> Dextrorphan [periplasm]

426. Efavirenz Glucuronide diffusion extracellular to periplasm
   Efavirenz Glucuronide [extracellular space] <-> Efavirenz Glucuronide [periplasm]

427. Glucuronate transport in via proton symport Efavirenz Glucuronide, periplasmatic
   Efavirenz Glucuronide [periplasm] + H+ [periplasm] -> Efavirenz Glucuronide [cytosol] + H+ [cytosol]

428. beta-glucuronidase reaction product export Efavirenz, periplasmatic
   Efavirenz [cytosol] -> Efavirenz [periplasm]

429. Efavirenz diffusion extracellular to periplasm
   Efavirenz [extracellular space] <-> Efavirenz [periplasm]

430. Eltrombopag Glucuronide (M2) diffusion extracellular to periplasm
   Eltrombopag Glucuronide (M2) [extracellular space] <-> Eltrombopag Glucuronide (M2) [periplasm]

431. Glucuronate transport in via proton symport Eltrombopag Glucuronide (M2), periplasmatic
   Eltrombopag Glucuronide (M2) [periplasm] + H+ [periplasm] -> Eltrombopag Glucuronide (M2) [cytosol] + H+ [cytosol]

432. Eltrombopag M3 (Glucuronide Conjugate) diffusion extracellular to periplasm
   Eltrombopag M3 (Glucuronide Conjugate) [extracellular space] <-> Eltrombopag M3 (Glucuronide Conjugate) [periplasm]

433. Glucuronate transport in via proton symport Eltrombopag M3 (Glucuronide Conjugate), periplasmatic
   Eltrombopag M3 (Glucuronide Conjugate) [periplasm] + H+ [periplasm] -> Eltrombopag M3 (Glucuronide Conjugate) [cytosol] + H+ [cytosol]

434. Eltrombopag M4 (Glucuronide Conjugate) diffusion extracellular to periplasm
   Eltrombopag M4 (Glucuronide Conjugate) [extracellular space] <-> Eltrombopag M4 (Glucuronide Conjugate) [periplasm]

435. Glucuronate transport in via proton symport Eltrombopag M4 (Glucuronide Conjugate), periplasmatic
   Eltrombopag M4 (Glucuronide Conjugate) [periplasm] + H+ [periplasm] -> Eltrombopag M4 (Glucuronide Conjugate) [cytosol] + H+ [cytosol]

436. beta-glucuronidase reaction product export Eltrombopag, periplasmatic
   Eltrombopag [cytosol] -> Eltrombopag [periplasm]

437. Eltrombopag diffusion extracellular to periplasm
   Eltrombopag [extracellular space] <-> Eltrombopag [periplasm]

438. 17beta-estradiol 3-glucosiduronic acid diffusion extracellular to periplasm
   17beta-estradiol 3-glucosiduronic acid [extracellular space] <-> 17beta-estradiol 3-glucosiduronic acid [periplasm]

439. Glucuronate transport in via proton symport estradiol-17-glucuronide, periplasmatic
   17beta-estradiol 3-glucosiduronic acid [periplasm] + H+ [periplasm] -> 17beta-estradiol 3-glucosiduronic acid [cytosol] + H+ [cytosol]

440. beta-glucuronidase reaction product export estradiol, periplasmatic
   Estradiol c [cytosol] -> Estradiol c [periplasm]

441. estradiol diffusion extracellular to periplasm
   Estradiol c [extracellular space] <-> Estradiol c [periplasm]

442. 16-Glucuronide-estriol diffusion extracellular to periplasm
   16-Glucuronide-estriol [extracellular space] <-> 16-Glucuronide-estriol [periplasm]

443. Glucuronate transport in via proton symport estriol-16-glucuronide, periplasmatic
   16-Glucuronide-estriol [periplasm] + H+ [periplasm] -> 16-Glucuronide-estriol [cytosol] + H+ [cytosol]

444. beta-glucuronidase reaction product export estriol, periplasmatic
   Estriol c [cytosol] -> Estriol c [periplasm]

445. estriol diffusion extracellular to periplasm
   Estriol c [extracellular space] <-> Estriol c [periplasm]

446. estrone 3-glucosiduronic acid diffusion extracellular to periplasm
   estrone 3-glucosiduronic acid [extracellular space] <-> estrone 3-glucosiduronic acid [periplasm]

447. Glucuronate transport in via proton symport Estrone-3-glucuronide, periplasmatic
   estrone 3-glucosiduronic acid [periplasm] + H+ [periplasm] -> estrone 3-glucosiduronic acid [cytosol] + H+ [cytosol]

448. estrone diffusion extracellular to periplasm
   Estrone cytosol [extracellular space] <-> Estrone cytosol [periplasm]

449. beta-glucuronidase reaction product export estrone, periplasmatic
   Estrone cytosol [cytosol] -> Estrone cytosol [periplasm]

450. ethanesulfonate diffusion extracellular to periplasm
   ethanesulfonate [extracellular space] <-> ethanesulfonate [periplasm]

451. ethanesulfonate transport via ABC system, periplasmatic
   ATP [cytosol] + ethanesulfonate [periplasm] + H2O [cytosol] -> ADP [cytosol] + ethanesulfonate [cytosol] + H+ [cytosol] + phosphate [cytosol]

452. ethanol diffusion extracellular to periplasm
   Ethanol [extracellular space] <-> Ethanol [periplasm]

453. ethanol reversible transport via proton symport, periplasmatic
   Ethanol [periplasm] + H+ [periplasm] <-> Ethanol [cytosol] + H+ [cytosol]

454. Ezetimibe Glucuronide diffusion extracellular to periplasm
   Ezetimibe Glucuronide [extracellular space] <-> Ezetimibe Glucuronide [periplasm]

455. Glucuronate transport in via proton symport Ezetimibe Glucuronide, periplasmatic
   Ezetimibe Glucuronide [periplasm] + H+ [periplasm] -> Ezetimibe Glucuronide [cytosol] + H+ [cytosol]

456. beta-glucuronidase reaction product export Ezetimibe, periplasmatic
   Ezetimibe [cytosol] -> Ezetimibe [periplasm]

457. Ezetimibe diffusion extracellular to periplasm
   Ezetimibe [extracellular space] <-> Ezetimibe [periplasm]

458. Fe2+ diffusion extracellular to periplasm
   Fe2+ [extracellular space] <-> Fe2+ [periplasm]

459. iron (II) transport via ABC system, periplasmatic
   ATP [cytosol] + Fe2+ [periplasm] + H2O [cytosol] -> ADP [cytosol] + Fe2+ [cytosol] + H+ [cytosol] + phosphate [cytosol]

460. Fe3+ diffusion extracellular to periplasm
   Fe3+ [extracellular space] <-> Fe3+ [periplasm]

461. iron (III) transport via ABC system, periplasmatic, EC 3.6.3.30
   ATP [cytosol] + Fe3+ [periplasm] + H2O [cytosol] -> ADP [cytosol] + Fe3+ [cytosol] + H+ [cytosol] + phosphate [cytosol]

462. iron III transport, periplasmatic
   Fe3+ [periplasm] -> Fe3+ [cytosol]

463. Ferrichrome diffusion extracellular to periplasm
   Ferrichrome [extracellular space] <-> Ferrichrome [periplasm]

464. Ferrichrome transport via ABC module, periplasmatic, EC 3.6.3.34
   ATP [cytosol] + Ferrichrome [periplasm] + H2O [cytosol] -> ADP [cytosol] + Ferrichrome [cytosol] + H+ [cytosol] + phosphate [cytosol]

465. Formate diffusion extracellular to periplasm
   Formate [extracellular space] <-> Formate [periplasm]

466. formate transport in via proton symport, periplasmatic
   Formate [periplasm] + H+ [periplasm] <-> Formate [cytosol] + H+ [cytosol]

467. D-Fructose diffusion extracellular to periplasm
   D-Fructose [extracellular space] <-> D-Fructose [periplasm]

468. D-fructose transport via PEP:Pyr PTS, periplasmatic
   D-Fructose [periplasm] + Phosphoenolpyruvate [cytosol] -> D-Fructose 1-phosphate [cytosol] + Pyruvate [cytosol]

469. L-Fucose 1-phosphate diffusion extracellular to periplasm
   L-Fucose 1-phosphate [extracellular space] <-> L-Fucose 1-phosphate [periplasm]

470. Fucose 1-phosphate transport via phosphate antiport, periplasmatic
   L-Fucose 1-phosphate [periplasm] + 2 phosphate [cytosol] <-> L-Fucose 1-phosphate [cytosol] + 2 phosphate [periplasm]

471. Fumarate diffusion extracellular to periplasm
   Fumarate [extracellular space] <-> Fumarate [periplasm]

472. Fumarate transport via proton symport (2 H), periplasmatic
   Fumarate [periplasm] + 2 H+ [periplasm] -> Fumarate [cytosol] + 2 H+ [cytosol]

473. Fumarate transport via diffusion, periplasmatic
   Fumarate [cytosol] <-> Fumarate [periplasm]

474. fluvstatin-glucuronide diffusion extracellular to periplasm
   fluvstatin-glucuronide [extracellular space] <-> fluvstatin-glucuronide [periplasm]

475. Glucuronate transport in via proton symport fluvstatin-glucuronide, periplasmatic
   fluvstatin-glucuronide [periplasm] + H+ [periplasm] -> fluvstatin-glucuronide [cytosol] + H+ [cytosol]

476. des-isopropyl-dihydro-fluvastatin-tetranor-glucuronide diffusion extracellular to periplasm
   des-isopropyl-dihydro-fluvastatin-tetranor-glucuronide [extracellular space] <-> des-isopropyl-dihydro-fluvastatin-tetranor-glucuronide [periplasm]

477. Glucuronate transport in via proton symport des-isopropyl-dihydro-fluvastatin-tetranor-glucuronide, periplasmatic
   des-isopropyl-dihydro-fluvastatin-tetranor-glucuronide [periplasm] + H+ [periplasm] -> des-isopropyl-dihydro-fluvastatin-tetranor-glucuronide [cytosol] + H+ [cytosol]

478. beta-glucuronidase reaction product export des-isopropyl-dihydro-fluvastatin-tetranor, periplasmatic
   des-isopropyl-dihydro-fluvastatin-tetranor [cytosol] -> des-isopropyl-dihydro-fluvastatin-tetranor [periplasm]

479. des-isopropyl-dihydro-fluvastatin-tetranor diffusion extracellular to periplasm
   des-isopropyl-dihydro-fluvastatin-tetranor [extracellular space] <-> des-isopropyl-dihydro-fluvastatin-tetranor [periplasm]

480. beta-glucuronidase reaction product export fluvastatin, periplasmatic
   fluvastatin [cytosol] -> fluvastatin [periplasm]

481. fluvastatin diffusion extracellular to periplasm
   fluvastatin [extracellular space] <-> fluvastatin [periplasm]

482. D-Glucose 6-phosphate diffusion extracellular to periplasm
   D-Glucose 6-phosphate [extracellular space] <-> D-Glucose 6-phosphate [periplasm]

483. Glucose-6-phosphate transport via phosphate antiport, periplasmatic
   D-Glucose 6-phosphate [periplasm] + 2 phosphate [cytosol] -> D-Glucose 6-phosphate [cytosol] + 2 phosphate [periplasm]

484. D-Galactonate diffusion extracellular to periplasm
   D-Galactonate [extracellular space] <-> D-Galactonate [periplasm]

485. D-galactonate transport via proton symport, reversible, periplasmatic
   D-Galactonate [periplasm] + H+ [periplasm] <-> D-Galactonate [cytosol] + H+ [cytosol]

486. D-Galactarate diffusion extracellular to periplasm
   D-Galactarate [extracellular space] <-> D-Galactarate [periplasm]

487. galactarate transport in via proton symport, periplasmatic
   D-Galactarate [periplasm] + H+ [periplasm] <-> D-Galactarate [cytosol] + H+ [cytosol]

488. galactitol diffusion extracellular to periplasm
   galactitol [extracellular space] <-> galactitol [periplasm]

489. Galactitol transport via PEP:Pyr PTS, periplasmatic
   galactitol [periplasm] + Phosphoenolpyruvate [cytosol] -> Galactitol 1-phosphate [cytosol] + Pyruvate [cytosol]

490. galacturonate transport in via proton symport, periplasmatic
   D-Galacturonate [cytosol] + H+ [cytosol] <-> D-Galacturonate [periplasm] + H+ [periplasm]

491. D-Galacturonate diffusion extracellular to periplasm
   D-Galacturonate [extracellular space] <-> D-Galacturonate [periplasm]

492. D-Galactose diffusion extracellular to periplasm
   D-Galactose [extracellular space] <-> D-Galactose [periplasm]

493. D-galactose transport via ABC system, periplasmatic, EC 3.6.3.17
   ATP [cytosol] + D-Galactose [periplasm] + H2O [cytosol] -> ADP [cytosol] + D-Galactose [cytosol] + H+ [cytosol] + phosphate [cytosol]

494. Galactose Transport (Uniport), periplasmatic
   D-Galactose [periplasm] <-> D-Galactose [cytosol]

495. D-Galactose Transport via Proton Symport, periplasmatic
   D-Galactose [periplasm] + 2 H+ [periplasm] -> D-Galactose [cytosol] + 2 H+ [cytosol]

496. D-Glucosamine diffusion extracellular to periplasm
   D-Glucosamine [extracellular space] <-> D-Glucosamine [periplasm]

497. D-glucosamine transport via PEP:Pyr PTS, periplasmatic
   D-Glucosamine [periplasm] + Phosphoenolpyruvate [cytosol] -> D-Glucosamine 6-phosphate [cytosol] + Pyruvate [cytosol]

498. gamma-butyrobetaine transport, periplasmatic
   gamma-butyrobetaine [cytosol] -> gamma-butyrobetaine [periplasm]

499. glucuronide-conjugate of 3-methoxy-acetaminophen diffusion extracellular to periplasm
   glucuronide-conjugate of 3-methoxy-acetaminophen [extracellular space] <-> glucuronide-conjugate of 3-methoxy-acetaminophen [periplasm]

500. Glucuronate transport in via proton symport glucuronide-conjugate of 3-methoxy-acetaminophen, periplasmatic
   glucuronide-conjugate of 3-methoxy-acetaminophen [periplasm] + H+ [periplasm] -> glucuronide-conjugate of 3-methoxy-acetaminophen [cytosol] + H+ [cytosol]

501. D-gluconate diffusion extracellular to periplasm
   D-gluconate [extracellular space] <-> D-gluconate [periplasm]

502. D-gluconate transport via proton symport, reversible, periplasmatic
   D-gluconate [periplasm] + H+ [periplasm] <-> D-gluconate [cytosol] + H+ [cytosol]

503. D-glucarate(2-) diffusion extracellular to periplasm
   D-glucarate(2-) [extracellular space] <-> D-glucarate(2-) [periplasm]

504. glucarate transport in via proton symport, periplasmatic
   D-glucarate(2-) [periplasm] + H+ [periplasm] <-> D-glucarate(2-) [cytosol] + H+ [cytosol]

505. D-glucuronate diffusion extracellular to periplasm
   D-glucuronate [extracellular space] <-> D-glucuronate [periplasm]

506. glucuronate transport in via proton symport, periplasmatic
   D-glucuronate [periplasm] + H+ [periplasm] <-> D-glucuronate [cytosol] + H+ [cytosol]

507. D-glucose diffusion extracellular to periplasm
   D-glucose [extracellular space] <-> D-glucose [periplasm]

508. D-glucose transport via PEP:Pyr PTS, periplasmatic
   D-glucose [periplasm] + Phosphoenolpyruvate [cytosol] -> D-Glucose 6-phosphate [cytosol] + Pyruvate [cytosol]

509. L-glutamine diffusion extracellular to periplasm
   L-glutamine [extracellular space] <-> L-glutamine [periplasm]

510. L-glutamine transport via ABC system, periplasmatic, EC 3.6.3.21
   ATP [cytosol] + L-glutamine [periplasm] + H2O [cytosol] -> ADP [cytosol] + L-glutamine [cytosol] + H+ [cytosol] + phosphate [cytosol]

511. Galantamine Glucuronide diffusion extracellular to periplasm
   Galantamine Glucuronide [extracellular space] <-> Galantamine Glucuronide [periplasm]

512. Glucuronate transport in via proton symport Galantamine Glucuronide, periplasmatic
   Galantamine Glucuronide [periplasm] + H+ [periplasm] -> Galantamine Glucuronide [cytosol] + H+ [cytosol]

513. beta-glucuronidase reaction product export Galantamine, periplasmatic
   Galantamine [cytosol] -> Galantamine [periplasm]

514. Galantamine diffusion extracellular to periplasm
   Galantamine [extracellular space] <-> Galantamine [periplasm]

515. L-glutamate diffusion extracellular to periplasm
   L-glutamate [extracellular space] <-> L-glutamate [periplasm]

516. L-glutamate transport via ABC system, periplasmatic, EC 3.6.3.21
   ATP [cytosol] + L-glutamate [periplasm] + H2O [cytosol] -> ADP [cytosol] + L-glutamate [cytosol] + H+ [cytosol] + phosphate [cytosol]

517. L-glutamate transport in via proton symport, periplasmatic
   L-glutamate [periplasm] + H+ [periplasm] -> L-glutamate [cytosol] + H+ [cytosol]

518. Major Facilitator (Mfs) Tcdb:2.A.18.6.3, periplasmatic
   L-glutamate [periplasm] + Sodium [periplasm] -> L-glutamate [cytosol] + Sodium [cytosol]

519. Glycyl-L-asparagine diffusion extracellular to periplasm
   Glycyl-L-asparagine [extracellular space] <-> Glycyl-L-asparagine [periplasm]

520. Glycyl-L-asparagine transport via ABC system, periplasmatic
   ATP [cytosol] + Glycyl-L-asparagine [periplasm] + H2O [cytosol] -> ADP [cytosol] + Glycyl-L-asparagine [cytosol] + H+ [cytosol] + phosphate [cytosol]

521. Glycyl-L-aspartate diffusion extracellular to periplasm
   Glycyl-L-aspartate [extracellular space] <-> Glycyl-L-aspartate [periplasm]

522. Glycyl-L-aspartate transport via ABC system, periplasmatic
   ATP [cytosol] + Glycyl-L-aspartate [periplasm] + H2O [cytosol] -> ADP [cytosol] + Glycyl-L-aspartate [cytosol] + H+ [cytosol] + phosphate [cytosol]

523. glycine betaine diffusion extracellular to periplasm
   glycine betaine [extracellular space] <-> glycine betaine [periplasm]

524. Glycine betaine transport via ABC system, periplasmatic
   ATP [cytosol] + glycine betaine [periplasm] + H2O [cytosol] -> ADP [cytosol] + glycine betaine [cytosol] + H+ [cytosol] + phosphate [cytosol]

525. Glycerol 3-phosphate diffusion extracellular to periplasm
   Glycerol 3-phosphate [extracellular space] <-> Glycerol 3-phosphate [periplasm]

526. sn-Glycerol 3-phosphate transport via ABC system, periplasmatic, EC 3.6.3.20
   ATP [cytosol] + Glycerol 3-phosphate [periplasm] + H2O [cytosol] -> ADP [cytosol] + Glycerol 3-phosphate [cytosol] + H+ [cytosol] + phosphate [cytosol]

527. glycerol-3-phosphate transport in via proton symport irreversible, periplasmatic
   Glycerol 3-phosphate [periplasm] + H+ [periplasm] -> Glycerol 3-phosphate [cytosol] + H+ [cytosol]

528. glycolate diffusion extracellular to periplasm
   glycolate [extracellular space] <-> glycolate [periplasm]

529. glycolate transport via proton symport, reversible, periplasmatic
   glycolate [periplasm] + H+ [periplasm] <-> glycolate [cytosol] + H+ [cytosol]

530. Gly-Cys diffusion extracellular to periplasm
   Gly-Cys [extracellular space] <-> Gly-Cys [periplasm]

531. Gly-Cys ABC transporter, periplasmatic
   ATP [cytosol] + Gly-Cys [periplasm] + H2O [cytosol] -> ADP [cytosol] + Gly-Cys [cytosol] + H+ [cytosol] + phosphate [cytosol]

532. Glycyl-L-glutamine diffusion extracellular to periplasm
   Glycyl-L-glutamine [extracellular space] <-> Glycyl-L-glutamine [periplasm]

533. Glycyl-L-glutamine transport via ABC system, periplasmatic
   ATP [cytosol] + Glycyl-L-glutamine [periplasm] + H2O [cytosol] -> ADP [cytosol] + Glycyl-L-glutamine [cytosol] + H+ [cytosol] + phosphate [cytosol]

534. Glycyl-L-glutamate diffusion extracellular to periplasm
   Glycyl-L-glutamate [extracellular space] <-> Glycyl-L-glutamate [periplasm]

535. Glycyl-L-glutamate transport via ABC system, periplasmatic
   ATP [cytosol] + Glycyl-L-glutamate [periplasm] + H2O [cytosol] -> ADP [cytosol] + Glycyl-L-glutamate [cytosol] + H+ [cytosol] + phosphate [cytosol]

536. Glycylleucine diffusion extracellular to periplasm
   Glycylleucine [extracellular space] <-> Glycylleucine [periplasm]

537. Transport of Glycylleucine by the Apical Pept1 Amino Acid Transporters, periplasmatic
   Glycylleucine [periplasm] + H+ [periplasm] -> Glycylleucine [cytosol] + H+ [cytosol]

538. Glycyl-L-methionine diffusion extracellular to periplasm
   Glycyl-L-methionine [extracellular space] <-> Glycyl-L-methionine [periplasm]

539. Glycyl-L-methionine transport via ABC system, periplasmatic
   ATP [cytosol] + Glycyl-L-methionine [periplasm] + H2O [cytosol] -> ADP [cytosol] + Glycyl-L-methionine [cytosol] + H+ [cytosol] + phosphate [cytosol]

540. Glycylphenylalanine diffusion extracellular to periplasm
   Glycylphenylalanine [extracellular space] <-> Glycylphenylalanine [periplasm]

541. Glycyl-L-phenylalanine transport via ABC system, periplasmatic
   ATP [cytosol] + Glycylphenylalanine [periplasm] + H2O [cytosol] -> ADP [cytosol] + Glycylphenylalanine [cytosol] + H+ [cytosol] + phosphate [cytosol]

542. Glycylproline diffusion extracellular to periplasm
   Glycylproline [extracellular space] <-> Glycylproline [periplasm]

543. Glycyl-L-proline transport via ABC system, periplasmatic
   ATP [cytosol] + Glycylproline [periplasm] + H2O [cytosol] -> ADP [cytosol] + Glycylproline [cytosol] + H+ [cytosol] + phosphate [cytosol]

544. Glycyl-L-tyrosine diffusion extracellular to periplasm
   Glycyl-L-tyrosine [extracellular space] <-> Glycyl-L-tyrosine [periplasm]

545. Glycyl-L-tyrosine transport via ABC system, periplasmatic
   ATP [cytosol] + Glycyl-L-tyrosine [periplasm] + H2O [cytosol] -> ADP [cytosol] + Glycyl-L-tyrosine [cytosol] + H+ [cytosol] + phosphate [cytosol]

546. Glycine diffusion extracellular to periplasm
   Glycine [extracellular space] <-> Glycine [periplasm]

547. Glycine Reversible Transport via Proton Symport, periplasmatic
   Glycine [periplasm] + H+ [periplasm] <-> Glycine [cytosol] + H+ [cytosol]

548. Gemfibrozil 1-O-Beta-Glucuronide diffusion extracellular to periplasm
   Gemfibrozil 1-O-Beta-Glucuronide [extracellular space] <-> Gemfibrozil 1-O-Beta-Glucuronide [periplasm]

549. Glucuronate transport in via proton symport Gemfibrozil 1-O-Beta-Glucuronide, periplasmatic
   Gemfibrozil 1-O-Beta-Glucuronide [periplasm] + H+ [periplasm] -> Gemfibrozil 1-O-Beta-Glucuronide [cytosol] + H+ [cytosol]

550. M3 Glucuronide diffusion extracellular to periplasm
   M3 Glucuronide [extracellular space] <-> M3 Glucuronide [periplasm]

551. Glucuronate transport in via proton symport M3 Glucuronide, periplasmatic
   M3 Glucuronide [periplasm] + H+ [periplasm] -> M3 Glucuronide [cytosol] + H+ [cytosol]

552. beta-glucuronidase reaction product export Gemfibrozil M3 (Benzoic Acid Metabolite), periplasmatic
   Gemfibrozil M3 (Benzoic Acid Metabolite) [cytosol] -> Gemfibrozil M3 (Benzoic Acid Metabolite) [periplasm]

553. Gemfibrozil M3 (Benzoic Acid Metabolite) diffusion extracellular to periplasm
   Gemfibrozil M3 (Benzoic Acid Metabolite) [extracellular space] <-> Gemfibrozil M3 (Benzoic Acid Metabolite) [periplasm]

554. M2 Glucuronide diffusion extracellular to periplasm
   M2 Glucuronide [extracellular space] <-> M2 Glucuronide [periplasm]

555. Glucuronate transport in via proton symport M2 Glucuronide, periplasmatic
   M2 Glucuronide [periplasm] + H+ [periplasm] -> M2 Glucuronide [cytosol] + H+ [cytosol]

556. beta-glucuronidase reaction product export Gemfibrozil M2 (Benzyl Alcohol Metabolite), periplasmatic
   Gemfibrozil M2 (Benzyl Alcohol Metabolite) [cytosol] -> Gemfibrozil M2 (Benzyl Alcohol Metabolite) [periplasm]

557. Gemfibrozil M2 (Benzyl Alcohol Metabolite) diffusion extracellular to periplasm
   Gemfibrozil M2 (Benzyl Alcohol Metabolite) [extracellular space] <-> Gemfibrozil M2 (Benzyl Alcohol Metabolite) [periplasm]

558. M1 Glucuronide diffusion extracellular to periplasm
   M1 Glucuronide [extracellular space] <-> M1 Glucuronide [periplasm]

559. Glucuronate transport in via proton symport M1 Glucuronide, periplasmatic
   M1 Glucuronide [periplasm] + H+ [periplasm] -> M1 Glucuronide [cytosol] + H+ [cytosol]

560. beta-glucuronidase reaction product export Gemfibrozil M1 (4-Ring Hydroxylated Metabolite), periplasmatic
   Gemfibrozil M1 (4-Ring Hydroxylated Metabolite) [cytosol] -> Gemfibrozil M1 (4-Ring Hydroxylated Metabolite) [periplasm]

561. Gemfibrozil M1 (4-Ring Hydroxylated Metabolite) diffusion extracellular to periplasm
   Gemfibrozil M1 (4-Ring Hydroxylated Metabolite) [extracellular space] <-> Gemfibrozil M1 (4-Ring Hydroxylated Metabolite) [periplasm]

562. beta-glucuronidase reaction product export Gemfibrozil, periplasmatic
   Gemfibrozil [cytosol] -> Gemfibrozil [periplasm]

563. Gemfibrozil diffusion extracellular to periplasm
   Gemfibrozil [extracellular space] <-> Gemfibrozil [periplasm]

564. Guanosine diffusion extracellular to periplasm
   Guanosine [extracellular space] <-> Guanosine [periplasm]

565. Guanosine Transport in via Proton Symport Reversible, periplasmatic
   Guanosine [periplasm] + H+ [periplasm] <-> Guanosine [cytosol] + H+ [cytosol]

566. glucuronide-thiomethyl-acetaminophen conjugate diffusion extracellular to periplasm
   glucuronide-thiomethyl-acetaminophen conjugate [extracellular space] <-> glucuronide-thiomethyl-acetaminophen conjugate [periplasm]

567. Glucuronate transport in via proton symport glucuronide-thiomethyl-acetaminophen conjugate, periplasmatic
   glucuronide-thiomethyl-acetaminophen conjugate [periplasm] + H+ [periplasm] -> glucuronide-thiomethyl-acetaminophen conjugate [cytosol] + H+ [cytosol]

568. Water diffusion extracellular to periplasm
   H2O [extracellular space] <-> H2O [periplasm]

569. H2O Transport via Diffusion, periplasmatic
   H2O [periplasm] <-> H2O [cytosol]

570. Hexadecanoate (n-C16:0) diffusion extracellular to periplasm
   Hexadecanoate (n-C16:0) [extracellular space] <-> Hexadecanoate (n-C16:0) [periplasm]

571. Hexadecanoate transport via proton symport, periplasmatic
   H+ [periplasm] + Hexadecanoate (n-C16:0) [periplasm] -> H+ [cytosol] + Hexadecanoate (n-C16:0) [cytosol]

572. hexanesulfonate diffusion extracellular to periplasm
   hexanesulfonate [extracellular space] <-> hexanesulfonate [periplasm]

573. hexanesulfonate transport via ABC system, periplasmatic
   ATP [cytosol] + H2O [cytosol] + hexanesulfonate [periplasm] -> ADP [cytosol] + H+ [cytosol] + hexanesulfonate [cytosol] + phosphate [cytosol]

574. Mercury (Hg+2) ABC transporter, periplasmatic
   ATP [cytosol] + H2O [cytosol] + Hg2+ [cytosol] -> ADP [cytosol] + H+ [cytosol] + Hg2+ [periplasm] + phosphate [cytosol]

575. Hg2+ diffusion extracellular to periplasm
   Hg2+ [extracellular space] <-> Hg2+ [periplasm]

576. L-histidine diffusion extracellular to periplasm
   L-histidine [extracellular space] <-> L-histidine [periplasm]

577. Transport of L-Histidine by Y+ Transporter, periplasmatic
   L-histidine [cytosol] <-> L-histidine [periplasm]

578. L-histidine transport via ABC system, periplasmatic, EC 3.6.3.21
   ATP [cytosol] + H2O [cytosol] + L-histidine [periplasm] -> ADP [cytosol] + H+ [cytosol] + L-histidine [cytosol] + phosphate [cytosol]

579. Hesperetin 3,7-Diglucuronide diffusion extracellular to periplasm
   Hesperetin 3,7-Diglucuronide [extracellular space] <-> Hesperetin 3,7-Diglucuronide [periplasm]

580. Glucuronate transport in via proton symport Hesperetin 3 7-Diglucuronide, periplasmatic
   H+ [periplasm] + Hesperetin 3,7-Diglucuronide [periplasm] -> H+ [cytosol] + Hesperetin 3,7-Diglucuronide [cytosol]

581. Hesperetin 3-O-Glucuronide 7-Sulfate diffusion extracellular to periplasm
   Hesperetin 3-O-Glucuronide 7-Sulfate [extracellular space] <-> Hesperetin 3-O-Glucuronide 7-Sulfate [periplasm]

582. Glucuronate transport in via proton symport Hesperetin 3-O-Glucuronide 7-Sulfate, periplasmatic
   H+ [periplasm] + Hesperetin 3-O-Glucuronide 7-Sulfate [periplasm] -> H+ [cytosol] + Hesperetin 3-O-Glucuronide 7-Sulfate [cytosol]

583. Hesperetin 3-O-Glucuronide (Aglycone Of Hesperidin) diffusion extracellular to periplasm
   Hesperetin 3-O-Glucuronide (Aglycone Of Hesperidin) [extracellular space] <-> Hesperetin 3-O-Glucuronide (Aglycone Of Hesperidin) [periplasm]

584. Glucuronate transport in via proton symport Hesperetin 3-O-Glucuronide (Aglycone Of Hesperidin), periplasmatic
   H+ [periplasm] + Hesperetin 3-O-Glucuronide (Aglycone Of Hesperidin) [periplasm] -> H+ [cytosol] + Hesperetin 3-O-Glucuronide (Aglycone Of Hesperidin) [cytosol]

585. beta-glucuronidase reaction product export Hesperetin 3-O-Glucuronide (Aglycone Of Hesperidin), periplasmatic
   Hesperetin 3-O-Glucuronide (Aglycone Of Hesperidin) [cytosol] -> Hesperetin 3-O-Glucuronide (Aglycone Of Hesperidin) [periplasm]

586. beta-glucuronidase reaction product export Hesperetin 3-O-Sulfate, periplasmatic
   Hesperetin 3-O-Sulfate [cytosol] -> Hesperetin 3-O-Sulfate [periplasm]

587. Hesperetin 3-O-Sulfate diffusion extracellular to periplasm
   Hesperetin 3-O-Sulfate [extracellular space] <-> Hesperetin 3-O-Sulfate [periplasm]

588. Hesperetin 7-O-Glucuronide 3-Sulfate diffusion extracellular to periplasm
   Hesperetin 7-O-Glucuronide 3-Sulfate [extracellular space] <-> Hesperetin 7-O-Glucuronide 3-Sulfate [periplasm]

589. Glucuronate transport in via proton symport Hesperetin 7-O-Glucuronide 3-Sulfate, periplasmatic
   H+ [periplasm] + Hesperetin 7-O-Glucuronide 3-Sulfate [periplasm] -> H+ [cytosol] + Hesperetin 7-O-Glucuronide 3-Sulfate [cytosol]

590. Hesperetin 7-O-Glucuronide (Aglycone Of Hesperidin) diffusion extracellular to periplasm
   Hesperetin 7-O-Glucuronide (Aglycone Of Hesperidin) [extracellular space] <-> Hesperetin 7-O-Glucuronide (Aglycone Of Hesperidin) [periplasm]

591. Glucuronate transport in via proton symport Hesperetin 7-O-Glucuronide (Aglycone Of Hesperidin), periplasmatic
   H+ [periplasm] + Hesperetin 7-O-Glucuronide (Aglycone Of Hesperidin) [periplasm] -> H+ [cytosol] + Hesperetin 7-O-Glucuronide (Aglycone Of Hesperidin) [cytosol]

592. beta-glucuronidase reaction product export Hesperetin 7-O-Glucuronide (Aglycone Of Hesperidin), periplasmatic
   Hesperetin 7-O-Glucuronide (Aglycone Of Hesperidin) [cytosol] -> Hesperetin 7-O-Glucuronide (Aglycone Of Hesperidin) [periplasm]

593. beta-glucuronidase reaction product export Hesperetin 7-O-Sulfate, periplasmatic
   Hesperetin 7-O-Sulfate [cytosol] -> Hesperetin 7-O-Sulfate [periplasm]

594. Hesperetin 7-O-Sulfate diffusion extracellular to periplasm
   Hesperetin 7-O-Sulfate [extracellular space] <-> Hesperetin 7-O-Sulfate [periplasm]

595. beta-glucuronidase reaction product export Hesperetin, periplasmatic
   Hesperetin [cytosol] -> Hesperetin [periplasm]

596. Hesperetin diffusion extracellular to periplasm
   Hesperetin [extracellular space] <-> Hesperetin [periplasm]

597. Hypoxanthine diffusion extracellular to periplasm
   Hypoxanthine [extracellular space] <-> Hypoxanthine [periplasm]

598. Hypoxanthine transport irreversible, periplasmatic
   Hypoxanthine [periplasm] -> Hypoxanthine [cytosol]

599. proton diffusion extracellular to periplasm
   H+ [extracellular space] <-> H+ [periplasm]

600. ibuprofen acyl glucuronide diffusion extracellular to periplasm
   ibuprofen acyl glucuronide [extracellular space] <-> ibuprofen acyl glucuronide [periplasm]

601. Glucuronate transport in via proton symport ibuprofen acyl glucuronide, periplasmatic
   H+ [periplasm] + ibuprofen acyl glucuronide [periplasm] -> H+ [cytosol] + ibuprofen acyl glucuronide [cytosol]

602. beta-glucuronidase reaction product export ibuprofen-S, periplasmatic
   ibuprofen-S [cytosol] -> ibuprofen-S [periplasm]

603. ibuprofen-S diffusion extracellular to periplasm
   ibuprofen-S [extracellular space] <-> ibuprofen-S [periplasm]

604. L-isoleucine diffusion extracellular to periplasm
   L-isoleucine [extracellular space] <-> L-isoleucine [periplasm]

605. L-isoleucine transport via ABC system, periplasmatic
   ATP [cytosol] + H2O [cytosol] + L-isoleucine [periplasm] -> ADP [cytosol] + H+ [cytosol] + L-isoleucine [cytosol] + phosphate [cytosol]

606. L-isoleucine reversible transport via proton symport, periplasmatic
   H+ [periplasm] + L-isoleucine [periplasm] <-> H+ [cytosol] + L-isoleucine [cytosol]

607. Transport of L-Isoleucine  via Sodium Symport, periplasmatic
   L-isoleucine [periplasm] + Sodium [periplasm] -> L-isoleucine [cytosol] + Sodium [cytosol]

608. Indomethacin Glucuronide diffusion extracellular to periplasm
   Indomethacin Glucuronide [extracellular space] <-> Indomethacin Glucuronide [periplasm]

609. Glucuronate transport in via proton symport Indomethacin Glucuronide, periplasmatic
   H+ [periplasm] + Indomethacin Glucuronide [periplasm] -> H+ [cytosol] + Indomethacin Glucuronide [cytosol]

610. beta-glucuronidase reaction product export Indomethacin, periplasmatic
   Indomethacin [cytosol] -> Indomethacin [periplasm]

611. Indomethacin diffusion extracellular to periplasm
   Indomethacin [extracellular space] <-> Indomethacin [periplasm]

612. Indole diffusion extracellular to periplasm
   Indole [extracellular space] <-> Indole [periplasm]

613. Indole transport via proton symport, reversible, periplasmatic
   H+ [periplasm] + Indole [periplasm] <-> H+ [cytosol] + Indole [cytosol]

614. Inosine diffusion extracellular to periplasm
   Inosine [extracellular space] <-> Inosine [periplasm]

615. Inosine Transport in via Proton Symport, Reversible, periplasmatic
   H+ [periplasm] + Inosine [periplasm] <-> H+ [cytosol] + Inosine [cytosol]

616. Indanyl Glucuronide M1 diffusion extracellular to periplasm
   Indanyl Glucuronide M1 [extracellular space] <-> Indanyl Glucuronide M1 [periplasm]

617. Glucuronate transport in via proton symport Indanyl Glucuronide M1, periplasmatic
   H+ [periplasm] + Indanyl Glucuronide M1 [periplasm] -> H+ [cytosol] + Indanyl Glucuronide M1 [cytosol]

618. beta-glucuronidase reaction product export Indinavir, periplasmatic
   Indinavir [cytosol] -> Indinavir [periplasm]

619. Indinavir diffusion extracellular to periplasm
   Indinavir [extracellular space] <-> Indinavir [periplasm]

620. Isethionic acid diffusion extracellular to periplasm
   Isethionic acid [extracellular space] <-> Isethionic acid [periplasm]

621. isethionate transport via ABC system, periplasmatic
   ATP [cytosol] + H2O [cytosol] + Isethionic acid [periplasm] -> ADP [cytosol] + H+ [cytosol] + Isethionic acid [cytosol] + phosphate [cytosol]

622. Isosorbide 5-Mononitrate 2-Beta-D-Glucuronide diffusion extracellular to periplasm
   Isosorbide 5-Mononitrate 2-Beta-D-Glucuronide [extracellular space] <-> Isosorbide 5-Mononitrate 2-Beta-D-Glucuronide [periplasm]

623. Glucuronate transport in via proton symport Isosorbide 5-Mononitrate 2-Beta-D-Glucuronide, periplasmatic
   H+ [periplasm] + Isosorbide 5-Mononitrate 2-Beta-D-Glucuronide [periplasm] -> H+ [cytosol] + Isosorbide 5-Mononitrate 2-Beta-D-Glucuronide [cytosol]

624. beta-glucuronidase reaction product export Isosorbide 5-Mononitrate, periplasmatic
   Isosorbide 5-Mononitrate [cytosol] -> Isosorbide 5-Mononitrate [periplasm]

625. Isosorbide 5-Mononitrate  diffusion extracellular to periplasm
   Isosorbide 5-Mononitrate [extracellular space] <-> Isosorbide 5-Mononitrate [periplasm]

626. Ketoprofen Glucuronide diffusion extracellular to periplasm
   Ketoprofen Glucuronide [extracellular space] <-> Ketoprofen Glucuronide [periplasm]

Subsystem: Transport, periplasmatic